A KEGG organism pathway
Organism: Wolbachia endosymbiont of Onchocerca ochengi (Prokaryotes > Bacteria > Alphaproteobacteria > Wolbachia)
Genes are placed on KEGG's reference pathway by orthology. The organism may not use every step.

[Reaction sequence 1 (genes listed for only part of it)]
(1) L-Aspartate => 4-Phospho-L-aspartate. ATP + L-Aspartate <=> ADP + 4-Phospho-L-aspartate (R00480, EC 2.7.2.4). Catalysed by aspartate kinase: wOo_07600.
(2) 4-Phospho-L-aspartate => L-Aspartate 4-semialdehyde. L-Aspartate 4-semialdehyde + Orthophosphate + NADP+ <=> 4-Phospho-L-aspartate + NADPH + H+ (R02291, EC 1.2.1.11). Catalysed by aspartate-semialdehyde dehydrogenase: wOo_03500.
(3) L-Aspartate 4-semialdehyde => (2S,4S)-4-Hydroxy-2,3,4,5-tetrahydrodipicolinate. L-Aspartate 4-semialdehyde + Pyruvate <=> (2S,4S)-4-Hydroxy-2,3,4,5-tetrahydrodipicolinate + H2O (R10147, EC 4.3.3.7). Catalysed by 4-hydroxy-tetrahydrodipicolinate synthase: wOo_08350.
(4) (2S,4S)-4-Hydroxy-2,3,4,5-tetrahydrodipicolinate => 2,3,4,5-Tetrahydrodipicolinate. 2,3,4,5-Tetrahydrodipicolinate + NAD+ + H2O <=> (2S,4S)-4-Hydroxy-2,3,4,5-tetrahydrodipicolinate + NADH + H+ (R04198, EC 1.17.1.8). Catalysed by 4-hydroxy-tetrahydrodipicolinate reductase: wOo_08720. Alternatively: 2,3,4,5-Tetrahydrodipicolinate + NADP+ + H2O <=> (2S,4S)-4-Hydroxy-2,3,4,5-tetrahydrodipicolinate + NADPH + H+ (R04199, EC 1.17.1.8). Catalysed by 4-hydroxy-tetrahydrodipicolinate reductase: wOo_08720.
(5) 2,3,4,5-Tetrahydrodipicolinate => N-Succinyl-2-L-amino-6-oxoheptanedioate. Succinyl-CoA + 2,3,4,5-Tetrahydrodipicolinate + H2O <=> CoA + N-Succinyl-2-L-amino-6-oxoheptanedioate (R04365, EC 2.3.1.117). Catalysed by 2,3,4,5-tetrahydropyridine-2,6-dicarboxylate N-succinyltransferase: wOo_00610.
(6) N-Succinyl-2-L-amino-6-oxoheptanedioate <=> N-Succinyl-LL-2,6-diaminoheptanedioate. Reaction R04475. No gene is listed for this step.
(7) N-Succinyl-LL-2,6-diaminoheptanedioate => LL-2,6-Diaminoheptanedioate. N-Succinyl-LL-2,6-diaminoheptanedioate + H2O <=> Succinate + LL-2,6-Diaminoheptanedioate (R02734, EC 3.5.1.18). Catalysed by succinyl-diaminopimelate desuccinylase: wOo_10750.
(8) LL-2,6-Diaminoheptanedioate <=> meso-2,6-Diaminoheptanedioate (R02735, EC 5.1.1.7). Catalysed by diaminopimelate epimerase: wOo_09260.
(9) meso-2,6-Diaminoheptanedioate => L-Lysine. Reaction R00451. No gene is listed for this step.

[Further reactions]
meso-2,6-Diaminoheptanedioate => UDP-N-acetylmuramoyl-L-alanyl-gamma-D-glutamyl-meso-2,6-diaminopimelate. ATP + UDP-N-acetylmuramoyl-L-alanyl-D-glutamate + meso-2,6-Diaminoheptanedioate <=> ADP + Orthophosphate + UDP-N-acetylmuramoyl-L-alanyl-gamma-D-glutamyl-meso-2,6-diaminopimelate (R02788, EC 6.3.2.13). Catalysed by UDP-N-acetylmuramoyl-L-alanyl-D-glutamate--2,6-diaminopimelate ligase: wOo_08850.
UDP-N-acetylmuramoyl-L-alanyl-gamma-D-glutamyl-meso-2,6-diaminopimelate => UDP-N-acetylmuramoyl-L-alanyl-D-glutamyl-6-carboxy-L-lysyl-D-alanyl-D-alanine. ATP + UDP-N-acetylmuramoyl-L-alanyl-gamma-D-glutamyl-meso-2,6-diaminopimelate + D-Alanyl-D-alanine <=> ADP + Orthophosphate + UDP-N-acetylmuramoyl-L-alanyl-D-glutamyl-6-carboxy-L-lysyl-D-alanyl-D-alanine (R04617, EC 6.3.2.10). Catalysed by UDP-N-acetylmuramoyl-tripeptide--D-alanyl-D-alanine ligase: wOo_07780.

This pathway is Lysine biosynthesis - Wolbachia endosymbiont of Onchocerca ochengi.
KEGG pathway woo00300
Class: Metabolism > Amino acid metabolism
